# Starch and sucrose metabolism - Chlamydia muridarum Nigg CM972
KEGG pathway cmur00500
Organism: Chlamydia muridarum Nigg CM972 (Prokaryotes > Bacteria > Chlamydiota > Chlamydia)
Projected from a reference pathway through KEGG orthologs, so not all of it need apply to this organism.
Class: Metabolism > Carbohydrate metabolism

Glycogen biosynthesis, glucose-1P => glycogen/starch (module M00854, complete in this genome):
1. D-Glucose 1-phosphate => UDP-glucose. Reaction R00289. No gene is listed for this step.
2. UDP-glucose => Amylose. Reaction R00292. No gene is listed for this step.
3. From the substrate of step 1: D-Glucose 1-phosphate => ADP-glucose. ATP + D-Glucose 1-phosphate <=> Diphosphate + ADP-glucose (R00948, EC 2.7.7.27). Catalysed by glucose-1-phosphate adenylyltransferase: Y015_04105.
4. ADP-glucose => Amylose. ADP-glucose + Amylose <=> ADP + Amylose (R02421, EC 2.4.1.21). Catalysed by starch synthase: Y015_00955.
5. Amylose <=> Starch (R02110, EC 2.4.1.18). Catalysed by 1,4-alpha-glucan branching enzyme: Y015_01350.

Further reactions:
  Starch => Maltodextrin. Starch + n H2O <=> (n+1) Maltodextrin (R11261, EC 3.2.1.68). Catalysed by isoamylase: Y015_01630.
  Starch => D-Glucose 1-phosphate. Starch + Orthophosphate <=> Amylose + D-Glucose 1-phosphate (R02111, EC 2.4.1.1). Catalysed by glycogen phosphorylase: Y015_02745; 4-alpha-glucanotransferase: Y015_01880.
  D-Glucose 6-phosphate <=> D-Fructose 6-phosphate (R00771, EC 5.3.1.9). Catalysed by glucose-6-phosphate isomerase: pgi (Y015_03450).
  Maltose => D-Glucose + Amylose. Amylose + n D-Glucose <=> n Maltose (R05196, EC 2.4.1.25). Catalysed by 4-alpha-glucanotransferase: Y015_01880.

Modules complete in this genome:
  Glycogen biosynthesis, glucose-1P => glycogen/starch (M00854)
